One subsystem of EMBL GEMs Rickettsia raoultii IM16, a genome-scale metabolic model of Rickettsia raoultii IM16: 3 reactions and 2 genes.
The model file names no subsystems; reactions are grouped by the subsystem or pathway that their identifiers have in BiGG, VMH, KEGG or MetaCyc, so a group may be only a fragment of its pathway.

reaction | equation | compartment | EC | gene rule | PMID
Glycine hydroxymethyltransferase, reversible | L-Serine + 5,6,7,8-Tetrahydrofolate ⇌ Glycine + H2O + 5,10-Methylenetetrahydrofolate | cytosol | 2.1.2.1 | WP_064464322.1 | -
L-serine deaminase | L-Serine → Ammonium + Pyruvate | cytosol | 4.3.1.19 | WP_064463861.1 | -
L-threonine dehydrogenase | Nicotinamide adenine dinucleotide + L-Threonine → L-2-Amino-3-oxobutanoate + H+ + Nicotinamide adenine dinucleotide - reduced | cytosol | 1.1.1.103 | - | -

Subsystem: Glycine and Serine Metabolism